One subsystem of Path2Models BMID000000142421, a genome-scale metabolic model of Enterobacter aerogenes EA1509E: 12 reactions and 16 genes.
The model assigns no subsystems; reactions are grouped by the KEGG pathway of their KEGG reaction, so a group may be only a fragment of its pathway. Arrows are two-way because the pipeline did not curate directions.

reaction | equation | compartment | EC | gene rule | PMID
ATP:(R)-glycerate 3-phosphotransferase | H(+) + 3-phospho-D-glycerate + ADP <-> D-glycerate + ATP | intracellular | 2.7.1.31 | ST548_p3462 or ST548_p3884 | -
ATP:glycerone phosphotransferase | H(+) + ADP + glycerone phosphate <-> ATP + glycerone | intracellular | 2.7.1.29 | ST548_p3836 or ST548_p3837 or ST548_p3839 | -
glycerol:NAD+ 2-oxidoreductase | H(+) + NADH(2-) + glycerone <-> NAD(+) + alditol | intracellular | 1.1.1.1, 1.1.1.14, 1.1.1.287, 1.1.1.6, 1.1.99.22 | ST548_p3835 or ST548_p4577 | -
ATP:glycerol 3-phosphotransferase | H(+) + sn-glycerol 3-phosphate(2-) + ADP <-> ATP + alditol | intracellular | 2.7.1.30 | ST548_p4359 or ST548_p5802 | -
glycerol:NADP+ 2-oxidoreductase (glycerone-forming) | H(+) + glycerone + NADPH <-> NADP(+) + alditol | intracellular | 1.1.1.-, 1.1.1.156 | ST548_p3835 or ST548_p4577 | -
sn-glycerol-3-phosphate phosphohydrolase | H2O + sn-glycerol 3-phosphate(2-) <-> alditol + phosphate | intracellular | 3.1.3.21 | ST548_p4359 or ST548_p5802 | -
Digalactosyl-diacylglycerol galactohydrolase | 3-[alpha-D-galactosyl-(1->6)-beta-D-galactosyl]-1,2-diacyl-sn-glycerol + H2O <-> D-galactopyranose + 1,2-diacyl-3-beta-D-galactosyl-sn-glycerol | intracellular | 3.2.1.22 | ST548_p4823 | -
acyl-CoA:1-acyl-sn-glycerol-3-phosphate 2-O-acyltransferase | a 1,2-diacylglycerol-3-phosphate + CoA <-> 1-acyl-sn-glycerol 3-phosphate + acyl-CoA | intracellular | 2.3.1.51 | ST548_p3777 | -
acyl-CoA:sn-glycerol-3-phosphate 1-O-acyltransferase | CoA + 1-acyl-sn-glycerol 3-phosphate <-> acyl-CoA + sn-glycerol 3-phosphate(2-) | intracellular | 2.3.1.15 | ST548_p3805 or ST548_p4747 or ST548_p6407 | -
Phosphatidylglycerol:membrane-derived-oligosaccharide-D-glucose glycerophosphotransferase | Diglucosyl-diacylglycerol + sn-glycerol 3-phosphate(2-) <-> Glycerophosphoglycoglycerolipid + 1,2-diacyl-sn-glycerol | intracellular | 2.7.8.20 | ST548_p5156 | -
ATP:1,2-diacylglycerol 3-phosphotransferase | H(+) + a 1,2-diacylglycerol-3-phosphate + ADP <-> ATP + 1,2-diacyl-sn-glycerol | intracellular | 2.7.1.107 | ST548_p4748 | -
1,2-diacyl-sn-glycerol 3-phosphate phosphohydrolase | 1,2-diacyl-sn-glycerol + phosphate <-> a 1,2-diacylglycerol-3-phosphate + H2O | intracellular | 3.1.3.4, 3.1.3.81 | ST548_p4748 | -

Subsystem: Glycerolipid metabolism